Oxford Tomato Core Model (corihart/Thesis_code): alanine biosynthesis II
Organism: an organism or community that the file does not name
6 reactions.

- 2-KETOGLUTARATE + L-ALPHA-ALANINE <=> GLT + PYRUVATE in the m_00. ALANINE-AMINOTRANSFERASE-RXN:Alanine aminotransferase (EC 2.6.1.2), no gene assigned.
- 2-KETOGLUTARATE + L-ALPHA-ALANINE <=> PYRUVATE + GLT in the x_00. ALANINE-AMINOTRANSFERASE-RXN:Alanine aminotransferase (EC 2.6.1.2), no gene assigned.
- L-ALPHA-ALANINE + 2-KETOGLUTARATE <=> GLT + PYRUVATE in the c_00. ALANINE-AMINOTRANSFERASE-RXN:Alanine aminotransferase (EC 2.6.1.2), no gene assigned.
- L-ALPHA-ALANINE + 2-KETOGLUTARATE <=> GLT + PYRUVATE in the m_12. ALANINE-AMINOTRANSFERASE-RXN:Alanine aminotransferase (EC 2.6.1.2), no gene assigned.
- 2-KETOGLUTARATE + L-ALPHA-ALANINE <=> GLT + PYRUVATE in the x_12. ALANINE-AMINOTRANSFERASE-RXN:Alanine aminotransferase (EC 2.6.1.2), no gene assigned.
- L-ALPHA-ALANINE + 2-KETOGLUTARATE <=> GLT + PYRUVATE in the c_12. ALANINE-AMINOTRANSFERASE-RXN:Alanine aminotransferase (EC 2.6.1.2), no gene assigned.